Reactions with no subsystem in Enterococcus faecalis SF24397
Subsystem of AGORA2 Enterococcus faecalis SF24397, a genome-scale metabolic model of Enterococcus faecalis SF24397, version 2.01. It holds 11 reactions and 10 genes.

reaction | equation | compartment | EC | gene rule | PMID
ATP synthase (four protons for one ATP) | ADP [cytosol] + 4 H+ [extracellular space] + phosphate [cytosol] -> ATP [cytosol] + H2O [cytosol] + 3 H+ [cytosol] | several | 3.6.3.14 | unknown gene and UCA_RS13740 and UCA_RS13745 and unknown genes and UCA_RS13730 and UCA_RS13735 and unknown gene and UCA_RS13750 | -
cytochrome oxidase bd (ubiquinol-8: 2 protons) | 2 H+ [cytosol] + 0.5 O2 [cytosol] + Ubiquinol-8 [cytosol] -> H2O [cytosol] + 2 H+ [extracellular space] + Ubiquinone-8 [cytosol] | several | 1.10.3.14 | 1158618.3.1933.peg or 1158618.3.1934.peg | -
frdo | Reduced ferredoxin + NADP+ -> Oxidized ferredoxin + H+ + NADPH | cytosol | 1.18.1.2 | - | -
hydrogenase (ubiquinone-8: 2 protons) | Hydrogen [cytosol] + 2 H+ [cytosol] + Ubiquinone-8 [cytosol] -> 2 H+ [extracellular space] + Ubiquinol-8 [cytosol] | several | 1.12.99.6 | UCA_RS11820 and unknown genes | -
NADH dehydrogenase (ubiquinone-8 ) | H+ + NADH + Ubiquinone-8 -> NAD+ + Ubiquinol-8 | cytosol | 1.6.5.3 | UCA_RS04485 or UCA_RS11790 | -
cytochrome oxidase bd (menaquinol-8: 2 protons) | 2 H+ [cytosol] + Menaquinol 8 [cytosol] + 0.5 O2 [cytosol] -> H2O [cytosol] + 2 H+ [extracellular space] + Menaquinone 8 [cytosol] | several | 1.10.3.12 | 1158618.3.1933.peg or 1158618.3.1934.peg | -
NADH dehydrogenase (menaquinone-8 & 0 protons) | H+ + Menaquinone 8 + NADH -> Menaquinol 8 + NAD+ | cytosol | 1.6.5.3 | UCA_RS11790 or UCA_RS04485 | -
Trimethylamine N-oxide reductase (menaquinol 8) | H+ + Menaquinol 8 + Trimethylamine N-oxide -> H2O + Menaquinone 8 + trimethylamine | cytosol | 1.6.6.9 | - | -
bio1 | 0.0079397 10-Formyltetrahydrofolate + 0.0079397 2-Demethylmenaquinone 8 + 0.0079397 5-Methyltetrahydrofolate + 0.0079397 acyl carrier protein + 0.0018061 Peptidoglycan polymer (n subunits) + 0.0079397 Adenosylcobalamin + 0.0018061 Anteisoheptadecanoyllipoteichoic acid (n=24), linked, unsubstituted + 0.0018061 Anteisoheptadecanoyllipoteichoic acid (n=24), linked, N-acetyl-D-glucosamine + 0.0018061 Anteisoheptadecanoyllipoteichoic acid (n=24), linked, D-alanine substituted + 0.0018061 Anteisoheptadecanoyllipoteichoic acid (n=24), linked, glucose substituted + 0.26756 L-alanine + 0.0079397 S-Adenosyl-L-methionine + 0.1934 L-arginine + 0.14833 L-asparagine + 0.14833 L-aspartate + 41.2914 ATP + 0.0079397 calcium(2+) + 0.0079397 Chloride + 0.0085871 cardiolipin (tetraoctadecanoyl, n-C18:0) + 0.0085871 cardiolipin (14-methyl-hexadecanoyl, anteiso-C17) + 0.0085871 cardiolipin (15-methyl-hexadecanoyl, iso-C17) + 0.0079397 CoA + 0.0079397 Co2+ + 0.026124 CTP + 0.0079397 Cu2+ + 0.056954 L-cysteine + 0.016771 dATP + 0.010106 dCTP + 0.010106 dGTP + DNA replication + 0.016771 dTTP + 0.0079397 FAD + 0.0079397 Fe2+ + 0.0079397 Fe3+ + 0.261 L-glutamine + 0.261 L-glutamate + 0.40933 Glycine + 0.0018061 glycerol teichoic acid (n=45), linked, unsubstituted + 0.0018061 glycerol teichoic acid (n=45), linked, D-ala substituted + 0.0018061 glycerol teichoic acid (n=45), linked, glucose substituted + 0.0079397 Reduced glutathione + 0.042403 GTP + 41.257 H+ + 0.081948 L-histidine + 0.0018061 Isoheptadecanoyllipoteichoic acid (n=24), linked, unsubstituted + 0.0018061 Isoheptadecanoyllipoteichoic acid (n=24), linked, N-acetyl-D-glucosamine + 0.0018061 Isoheptadecanoyllipoteichoic acid (n=24), linked, D-alanine substituted + 0.0018061 Isoheptadecanoyllipoteichoic acid (n=24), linked, glucose substituted + 0.27043 L-isoleucine + 0.0079397 potassium + 0.34746 L-leucine + 0.3237 L-lysine + 0.1135 L-methionine + 0.0079397 magnesium + 0.0079397 Mn2+ + 0.0079397 Menaquinone 8 + 0.0079397 NAD+ + 0.0079397 NADP+ + 0.0085871 phosphatidylethanolamine (dioctadecanoyl, n-C18:0) + 0.0085871 Phosphatidylethanolamine (14-methyl-hexadecanoyl, anteiso-C17) + 0.0085871 Phosphatidylethanolamine (15-methyl-hexadecanoyl, iso-C17) + 0.0085871 Phosphatidylglycerol (dioctadecanoyl, n-C18:0) + 0.0085871 Phosphatidylglycerol (14-methyl-hexadecanoyl, anteiso-C17) + 0.0085871 Phosphatidylglycerol (15-methyl-hexadecanoyl, iso-C17) + 0.17619 L-phenylalanine + 0.0079397 Protoheme + 0.16103 L-proline + Protein biosynthesis + 0.0079397 Putrescine + 0.0079397 Pyridoxal 5-phosphate + 0.0079397 Ubiquinone-8 + 0.0079397 Riboflavin + RNA transcription + 0.21675 L-serine + 0.0079397 Siroheme + 0.0079397 sulfate + 0.0079397 Spermidine + 0.0018061 Stearoyllipoteichoic acid (n=24), linked, unsubstituted + 0.0018061 Stearoyllipoteichoic acid (n=24), linked, N-acetyl-D-glucosamine + 0.0018061 Stearoyllipoteichoic acid (n=24), linked, D-alanine substituted + 0.0018061 Stearoyllipoteichoic acid (n=24), linked, glucose substituted + 0.0018061 minor teichoic acid (acetylgalactosamine glucose phosphate, n=30) + 0.0079397 5,6,7,8-Tetrahydrofolate + 0.0079397 Thiamine diphosphate + 0.18684 L-threonine + 0.054496 L-tryptophan + 0.11104 L-tyrosine + 0.0018061 Undecaprenyl diphosphate + 0.028225 UTP + 0.30772 L-valine + 0.0079397 Zinc -> 0.0072242 Peptidoglycan polymer (n-1 subunits) + 41.257 ADP + 0.0079397 apoprotein + Produced biomass + 0.0079397 Cobinamide + 0.0079397 5,6-Dimethylbenzimidazole + 45.354 H2O + 41.2491 phosphate + 0.1849 Diphosphate | cytosol | - | - | -
NADH dehydrogenase (demethylmenaquinone-8 & 0 protons) | 2-Demethylmenaquinone 8 + H+ + NADH -> 2-Demethylmenaquinol 8 + NAD+ | cytosol | 1.6.5.3 | UCA_RS04485 or UCA_RS11790 | -
Trimethylamine N-oxide reductase (demethylmenaquinol 8) | 2-Demethylmenaquinol 8 + H+ + Trimethylamine N-oxide -> 2-Demethylmenaquinone 8 + H2O + trimethylamine | cytosol | 1.6.6.9 | - | -